One subsystem of 1288121.0 (lanl/friendlyNets), a genome-scale metabolic model of Alistipes senegalensis: 11 reactions and 13 genes.
The model file names no subsystems; reactions are grouped by the subsystem or pathway that their identifiers have in BiGG, VMH, KEGG or MetaCyc, so a group may be only a fragment of its pathway.

1. N-Acetylneuraminate pyruvate-lyase (N-acetyl-D-mannosamine-forming), EC 2.7.1.59, 4.1.3.3, 4.2.1.66
   Neu5Ac <=> N-Acetyl-D-mannosamine + Pyruvate  (cytosol)
   Genes: UEA85728.1

2. N-acetyl-D-glucosamine 2-epimerase, EC 2.7.1.59, 5.1.3.8
   N-Acetyl-D-glucosamine <=> N-Acetyl-D-mannosamine  (cytosol)
   Genes: UEA86426.1

3. N-acetylmuramate 6-phosphate hydro-lyase (N-acetyl-D-glucosamine 6-phosphate forming), EC 4.2.1.126
   MurNAc 6-phosphate + H2O <=> D-Lactate + H+ + N-Acetyl-D-glucosamine 6-phosphate  (cytosol)
   Genes: UEA86727.1

4. N-Acetyl-D-glucosamine-6-phosphate amidohydrolase, EC 3.5.1.25
   N-Acetyl-D-glucosamine 6-phosphate + H2O <=> Acetate + D-Glucosamine phosphate  (cytosol)
   Genes: UEA85791.1

5. D-glucosamine-6-phosphate aminohydrolase (ketol isomerizing), EC 3.5.99.6
   H2O + D-Glucosamine phosphate => NH3 + D-fructose-6-phosphate  (cytosol)
   Genes: UEA85793.1 or UEA86890.1 or UEA86889.1

6. D-Glucosamine 1-phosphate 1,6-phosphomutase, EC 5.4.2.10
   D-Glucosamine1-phosphate <=> D-Glucosamine phosphate  (cytosol)
   Genes: UEA87407.1

7. N-Acetyl-D-glucosamine 1-phosphate 1,6-phosphomutase, EC 5.4.2.3
   N-Acetyl-D-glucosamine 6-phosphate => N-Acetyl-D-glucosamine1-phosphate  (cytosol)

8. UTP:N-acetyl-alpha-D-glucosamine-1-phosphate uridylyltransferase, EC 2.7.7.23
   UTP + N-Acetyl-D-glucosamine1-phosphate => PPi + UDP-N-acetylglucosamine  (cytosol)

9. Phosphoenolpyruvate:UDP-N-acetyl-D-glucosamine 1-carboxyvinyl-transferase, EC 2.5.1.7
   UDP-N-acetylglucosamine + Phosphoenolpyruvate => Phosphate + UDP-N-acetylglucosamine enolpyruvate  (cytosol)
   Genes: UEA88723.1

10. UDP-N-acetylmuramate:NADP+ oxidoreductase, EC 1.1.1.158, 1.3.1.98
   NADP + UDP-MurNAc <=> UDP-N-acetylglucosamine enolpyruvate + NADPH + H+  (cytosol)
   Genes: UEA88311.1

11. chitobiose N-acetylglucosaminohydrolase, EC 3.2.1.52
   Chitobiose + H2O => 2 N-Acetyl-D-glucosamine  (cytosol)
   Genes: UEA86871.1 or UEA86174.1 or UEA87369.1

Genes: UEA85728.1, UEA85791.1, UEA86727.1, UEA85793.1, UEA86890.1, UEA86889.1, UEA88311.1, UEA88723.1, UEA86871.1, UEA86174.1, UEA87369.1, UEA86426.1, UEA87407.1

Subsystem: Amino sugar and nucleotide sugar metabolism